AGORA2 Escherichia coli KTE168: Fructose and mannose metabolism
Organism: Escherichia coli KTE168
29 reactions and 63 genes.

1. alpha-D-mannosyl-3-phosphoglycerate phosphohydrolase
   2-(alpha-D-Mannosyl)-3-phosphoglycerate + H2O ⇌ H+ + 2(alpha-D-Mannosyl)-D-glycerate + phosphate  (cytosol)
   Genes: WP_001313671.1

2. D-Fructose 2-phosphate phosphatase
   beta-D-Fructose 2-phosphate + H2O ⇌ D-Fructose + H+ + phosphate  (cytosol)
   Genes: WP_001350296.1

3. Hexokinase (D-Fructose:ATP), EC 2.7.1.1, 2.7.1.4
   ATP + D-Fructose → ADP + D-Fructose 6-phosphate + H+  (cytosol)

4. ADP:D-fructose-6-phosphate 1-phosphotransferase
   ADP + D-Fructose 6-phosphate ⇌ AMP + D-Fructose 1,6-bisphosphate + H+  (cytosol)
   Genes: WP_000196715.1 or WP_001361088.1 or WKO_RS05520 or WKO_RS04335 or WP_000350265.1

5. mannitol-1-phosphate 5-dehydrogenase, EC 1.1.1.17
   D-Mannitol 1-phosphate + NAD+ ⇌ D-Fructose 6-phosphate + H+ + NADH  (cytosol)
   Genes: (WP_001350425.1 or WP_071525855.1 or WP_071589365.1 or WKO_RS05110 or WP_071526771.1 or WP_071600888.1) or (WP_071600888.1 or WP_071526771.1 or WKO_RS05110 or WP_071589365.1 or WP_071525855.1 or WP_001350425.1)

6. Mannose-6-Phosphate Isomerase, EC 5.3.1.8
   D-Mannose 6-phosphate ⇌ D-Fructose 6-phosphate  (cytosol)
   Genes: WKO_RS13090 or WKO_RS15505 or WP_001170643.1

7. sorbitol-6-phosphate dehydrogenase, EC 1.1.1.140
   NAD+ + D-Sorbitol 6-phosphate ⇌ D-Fructose 6-phosphate + H+ + NADH  (cytosol)
   Genes: (WKO_RS09980 or WKO_RS02920 or WP_001195407.1) or (WKO_RS02920 or WKO_RS09980 or WP_001195407.1)

8. Ketohexokinase, EC 2.7.1.3
   ATP + D-Fructose → ADP + D-Fructose 1-phosphate + H+  (cytosol)
   Genes: WKO_RS03165

9. D-Fructose 1-Phosphate D-Glyceraldehyde-3-Phosphate-Lyase, EC 4.1.2.13
   D-Fructose 1-phosphate ⇌ Dihydroxyacetone phosphate + D-Glyceraldehyde  (cytosol)
   Genes: WKO_RS08860 or WP_000440772.1

10. L-fuculose 1-phosphate aldolase, EC 4.1.2.17
   L-Fuculose 1-phosphate ⇌ Dihydroxyacetone phosphate + (S)-lactaldehyde  (cytosol)
   Genes: WKO_RS09505 or WKO_RS07685

11. Rhamnulose-1-phosphate aldolase, EC 4.1.2.19
   L-Rhamnulose 1-phosphate ⇌ Dihydroxyacetone phosphate + (S)-lactaldehyde  (cytosol)
   Genes: WKO_RS03550 or WP_001179744.1

12. Triokinase, EC 2.7.1.28
   ATP + D-Glyceraldehyde → ADP + Glyceraldehyde 3-phosphate + H+  (cytosol)
   Genes: WP_001350199.1 or WP_000706582.1 or WKO_RS01210 or WKO_RS20705

13. xylose isomerase, EC 5.3.1.5
   D-glucose ⇌ D-Fructose  (cytosol)
   Genes: (WP_001149592.1 or WKO_RS05255) or (WKO_RS02895 or WP_000789981.1)

14. ATP:erythritol 4-phosphotransferase
   ATP + Erythritol ⇌ ADP + D-Erythritol 4-phosphate  (cytosol)
   Genes: WP_000136804.1 or WKO_RS03435

15. Fructose-2, 6-Bisphosphate 2-Phosphatase, EC 3.1.3.46
   beta-D-fructofuranose 2,6-bisphosphate(4-) + H2O → D-Fructose 6-phosphate + phosphate  (cytosol)
   Genes: WKO_RS03340 or WKO_RS03350 or WKO_RS20860 or WKO_RS03355

16. L-fucose isomerase, EC 5.3.1.25
   L-fucose ⇌ L-fuculose  (cytosol)
   Genes: WKO_RS09495 or WP_000724161.1

17. L-fuculokinase, EC 2.7.1.51
   ATP + L-fuculose → ADP + L-Fuculose 1-phosphate + H+  (cytosol)
   Genes: (WKO_RS09490 or WP_001350149.1) or WP_001171700.1

18. Fucokinase, EC 2.7.1.52
   ATP + L-fucose → ADP + L-Fucose 1-phosphate + H+  (cytosol)
   Genes: WKO_RS12540 or WP_000091263.1

19. Hexokinase (D-Mannose:ATP), EC 2.7.1.1, 2.7.1.7
   ATP + D-Mannose → ADP + H+ + D-Mannose 6-phosphate  (cytosol)

20. Phosphomannomutase, EC 5.4.2.8
   D-Mannose 1-phosphate ⇌ D-Mannose 6-phosphate  (cytosol)
   Genes: WKO_RS13095

21. Mannose-1-Phosphate Guanylyltransferase (GDP), EC 2.7.7.22
   GDP + H+ + D-Mannose 1-phosphate → GDP-alpha-D-mannose(2-) + phosphate  (cytosol)
   Genes: WKO_RS13090 or WKO_RS13090

22. GDP-D-Mannose Dehydratase, EC 4.2.1.47
   GDP-alpha-D-mannose(2-) → GDP-4-dehydro-6-deoxy-alpha-D-mannose(2-) + H2O  (cytosol)
   Genes: WKO_RS13070 or WP_000048190.1

23. GDP-L-Fucose Synthase, EC 1.1.1.271
   GDP-4-dehydro-6-deoxy-alpha-D-mannose(2-) + H+ + NADPH → GDP-L-fucose(2-) + NADP+  (cytosol)
   Genes: WKO_RS13075

24. Alpha-galactosidase (EC 3.2.1.22)
   H2O + mannotriose (beta-1,4) ⇌ D-Galactose + Melibiose  (cytosol)
   Genes: WKO_RS02350

25. mannitol 1 phosphatase
   H2O + D-Mannitol 1-phosphate → D-Mannitol + phosphate  (cytosol)
   Genes: WKO_RS18125

26. L-rhamnose isomerase, EC 5.3.1.14
   L-Rhamnose ⇌ L-Rhamnulose  (cytosol)
   Genes: (WP_001350266.1 or WKO_RS03545) or (WKO_RS03545 or WP_001350266.1)

27. rhamnulokinase, EC 2.7.1.5
   ATP + L-Rhamnulose → ADP + H+ + L-Rhamnulose 1-phosphate  (cytosol)
   Genes: WP_000144110.1 or WKO_RS03540

28. salicylaldehyde:NAD+ oxidoreductase
   H2O + NAD+ + Salicylaldehyde ⇌ 2 H+ + NADH + Salicylic acid, o-Hydroxybenzoic acid  (cytosol)
   Genes: WP_000799949.1 or WKO_RS06090 or WP_001289178.1

29. L-sorbose 1-phosphate reductase, EC 1.1.1.-
   NADPH + L-Sorbose 1-phosphate ⇌ NADP+ + D-Sorbitol 6-phosphate  (cytosol)
   Genes: WKO_RS02945 or WP_000858555.1 or WP_000853185.1